# Metabolic pathways - Acinetobacter suaedae (part 2 of 4)
KEGG pathway asue01100
Organism: Acinetobacter suaedae (Prokaryotes > Bacteria > other Gammaproteobacteria > Acinetobacter)
The steps and any description are KEGG's general ones. This genome's genes are matched to them by orthology.
Only part of this genome's gene assignments is listed here.

[Pimeloyl-ACP biosynthesis, BioC-BioH pathway, malonyl-ACP => pimeloyl-ACP (module M00572, complete in this genome)]
1. Malonyl-[acyl-carrier protein] <=> Malonyl-[acp] methyl ester. S-Adenosyl-L-methionine + Malonyl-[acyl-carrier protein] <=> S-Adenosyl-L-homocysteine + Malonyl-[acp] methyl ester (R09543, EC 2.1.1.197). Catalysed by malonyl-CoA O-methyltransferase: bioC (F2A31_11770).
2. Malonyl-[acp] methyl ester <=> 3-Ketoglutaryl-[acp] methyl ester. Malonyl-[acp] methyl ester + Malonyl-[acyl-carrier protein] <=> 3-Ketoglutaryl-[acp] methyl ester + CO2 + Acyl-carrier protein (R10115, EC 2.3.1.41). Catalysed by 3-oxoacyl-[acyl-carrier-protein] synthase I: F2A31_11455.
3. 3-Ketoglutaryl-[acp] methyl ester <=> 3-Hydroxyglutaryl-[acp] methyl ester. Reaction R10116.
4. 3-Hydroxyglutaryl-[acp] methyl ester <=> Enoylglutaryl-[acp] methyl ester. 3-Hydroxyglutaryl-[acp] methyl ester <=> Enoylglutaryl-[acp] methyl ester + H2O (R10117, EC 4.2.1.59). Catalysed by 3-hydroxyacyl-[acyl-carrier-protein] dehydratase: fabZ.
5. Enoylglutaryl-[acp] methyl ester <=> Glutaryl-[acp] methyl ester. Reaction R10118.
6. Glutaryl-[acp] methyl ester <=> 3-Ketopimeloyl-[acp] methyl ester. Glutaryl-[acp] methyl ester + Malonyl-[acyl-carrier protein] <=> 3-Ketopimeloyl-[acp] methyl ester + CO2 + Acyl-carrier protein (R10119, EC 2.3.1.41). Catalysed by 3-oxoacyl-[acyl-carrier-protein] synthase I: F2A31_11455.
7. 3-Ketopimeloyl-[acp] methyl ester <=> 3-Hydroxypimeloyl-[acp] methyl ester. Reaction R10120.
8. 3-Hydroxypimeloyl-[acp] methyl ester <=> Enoylpimeloyl-[acp] methyl ester. 3-Hydroxypimeloyl-[acp] methyl ester <=> Enoylpimeloyl-[acp] methyl ester + H2O (R10121, EC 4.2.1.59). Catalysed by 3-hydroxyacyl-[acyl-carrier-protein] dehydratase: fabZ.
9. Enoylpimeloyl-[acp] methyl ester <=> Pimeloyl-[acyl-carrier protein] methyl ester. Reaction R10122.
10. Pimeloyl-[acyl-carrier protein] methyl ester <=> Pimeloyl-[acyl-carrier protein]. Pimeloyl-[acyl-carrier protein] methyl ester + H2O <=> Pimeloyl-[acyl-carrier protein] + Methanol (R09725, EC 3.1.1.85). Catalysed by pimeloyl-[acyl-carrier protein] methyl ester esterase: F2A31_11790.

[Shikimate pathway, phosphoenolpyruvate + erythrose-4P => chorismate (module M00022, complete in this genome)]
1. Phosphoenolpyruvate + D-Erythrose 4-phosphate <=> 2-Dehydro-3-deoxy-D-arabino-heptonate 7-phosphate. Reaction R01826.
2. 2-Dehydro-3-deoxy-D-arabino-heptonate 7-phosphate <=> 3-Dehydroquinate. 2-Dehydro-3-deoxy-D-arabino-heptonate 7-phosphate <=> 3-Dehydroquinate + Orthophosphate (R03083, EC 4.2.3.4). Catalysed by 3-dehydroquinate synthase: aroB (F2A31_01340).
3. 3-Dehydroquinate <=> 3-Dehydroshikimate. 3-Dehydroquinate <=> 3-Dehydroshikimate + H2O (R03084, EC 4.2.1.10). Catalysed by 3-dehydroquinate dehydratase II: aroQ (F2A31_08645).
4. 3-Dehydroshikimate <=> Shikimate. Shikimate + NADP+ <=> 3-Dehydroshikimate + NADPH + H+ (R02413, EC 1.1.1.25). Catalysed by shikimate dehydrogenase: aroE (F2A31_01760).
5. Shikimate <=> Shikimate 3-phosphate. ATP + Shikimate <=> ADP + Shikimate 3-phosphate (R02412, EC 2.7.1.71). Catalysed by shikimate kinase: aroK (F2A31_01335).
6. Shikimate 3-phosphate <=> 5-O-(1-Carboxyvinyl)-3-phosphoshikimate. Reaction R03460.
7. 5-O-(1-Carboxyvinyl)-3-phosphoshikimate <=> Chorismate. 5-O-(1-Carboxyvinyl)-3-phosphoshikimate <=> Chorismate + Orthophosphate (R01714, EC 4.2.3.5). Catalysed by chorismate synthase: aroC (F2A31_08115).

[Heme biosynthesis, plants and bacteria, glutamate => heme (module M00121, complete in this genome)]
1. L-Glutamate <=> L-Glutamyl-tRNA(Glu). Reaction R05578.
2. L-Glutamyl-tRNA(Glu) <=> (S)-4-Amino-5-oxopentanoate. Reaction R04109.
3. (S)-4-Amino-5-oxopentanoate <=> 5-Aminolevulinate. 5-Aminolevulinate <=> (S)-4-Amino-5-oxopentanoate (R02272, EC 5.4.3.8). Catalysed by glutamate-1-semialdehyde 2,1-aminomutase: hemL (F2A31_10510).
4. 5-Aminolevulinate <=> Porphobilinogen. 2 5-Aminolevulinate <=> Porphobilinogen + 2 H2O (R00036, EC 4.2.1.24). Catalysed by porphobilinogen synthase: hemB (F2A31_11230).
5. Porphobilinogen <=> Hydroxymethylbilane. 4 Porphobilinogen + H2O <=> Hydroxymethylbilane + 4 Ammonia (R00084, EC 2.5.1.61). Catalysed by hydroxymethylbilane synthase: hemC (F2A31_14340).
6. Hydroxymethylbilane <=> Uroporphyrinogen III. Reaction R03165.
7. Uroporphyrinogen III <=> Coproporphyrinogen III. Uroporphyrinogen III <=> Coproporphyrinogen III + 4 CO2 (R03197, EC 4.1.1.37). Catalysed by uroporphyrinogen decarboxylase: F2A31_10055.
8. Coproporphyrinogen III <=> Protoporphyrinogen IX. Coproporphyrinogen III + Oxygen <=> Protoporphyrinogen IX + 2 CO2 + 2 H2O (R03220, EC 1.3.3.3). Catalysed by coproporphyrinogen III oxidase: hemF (F2A31_01770).
9. Protoporphyrinogen IX <=> Protoporphyrin. Reaction R03222 or R09489 or R12605.
10. Protoporphyrin <=> Heme. Reaction R00310.

[Citrate cycle, first carbon oxidation, oxaloacetate => 2-oxoglutarate (module M00010, complete in this genome)]
1. Oxaloacetate + Acetyl-CoA <=> Citrate. Citrate + CoA <=> Acetyl-CoA + H2O + Oxaloacetate (R00351, EC 2.3.3.1, 2.3.3.5). Catalysed by citrate synthase: gltA (F2A31_04000); 2-methylcitrate synthase: prpC.
2. Citrate <=> Isocitrate. Citrate <=> cis-Aconitate + H2O (R01325, EC 4.2.1.3). Catalysed by aconitate hydratase 2 / 2-methylisocitrate dehydratase: F2A31_09185; aconitate hydratase A / 2-methylisocitrate dehydratase: acnA. Then: Isocitrate <=> cis-Aconitate + H2O (R01900, EC 4.2.1.3). Catalysed by aconitate hydratase 2 / 2-methylisocitrate dehydratase: F2A31_09185; aconitate hydratase A / 2-methylisocitrate dehydratase: acnA. Alternatively: Citrate <=> Isocitrate (R01324, EC 4.2.1.3). Catalysed by aconitate hydratase 2 / 2-methylisocitrate dehydratase: F2A31_09185; aconitate hydratase A / 2-methylisocitrate dehydratase: acnA.
3. Isocitrate <=> 2-Oxoglutarate. Reaction R01899 then R00268 or R00267 or R00709.

[Pentose phosphate pathway, non-oxidative phase, fructose-6P => ribose-5P (module M00007, complete in this genome)]
1. D-Fructose 6-phosphate + D-Glyceraldehyde 3-phosphate <=> D-Erythrose 4-phosphate + D-Xylulose 5-phosphate (R01067, EC 2.2.1.1). Catalysed by transketolase: tkt (F2A31_08870).
2. D-Erythrose 4-phosphate + D-Fructose 6-phosphate <=> Sedoheptulose 7-phosphate + D-Glyceraldehyde 3-phosphate. Sedoheptulose 7-phosphate + D-Glyceraldehyde 3-phosphate <=> D-Erythrose 4-phosphate + D-Fructose 6-phosphate (R08575, EC 2.2.1.2). Catalysed by transaldolase: tal (F2A31_06505).
3. Sedoheptulose 7-phosphate + D-Glyceraldehyde 3-phosphate <=> D-Ribose 5-phosphate + D-Xylulose 5-phosphate (R01641, EC 2.2.1.1). Catalysed by transketolase: tkt.
4. D-Xylulose 5-phosphate <=> D-Ribulose 5-phosphate. Reaction R01529.
5. D-Ribulose 5-phosphate <=> D-Ribose 5-phosphate. D-Ribose 5-phosphate <=> D-Ribulose 5-phosphate (R01056, EC 5.3.1.6). Catalysed by ribose 5-phosphate isomerase A: rpiA (F2A31_07420).

[Leucine biosynthesis, 2-oxoisovalerate => 2-oxoisocaproate (module M00432, complete in this genome)]
1. 3-Methyl-2-oxobutanoic acid + Acetyl-CoA <=> alpha-Isopropylmalate. alpha-Isopropylmalate + CoA <=> Acetyl-CoA + 3-Methyl-2-oxobutanoic acid + H2O (R01213, EC 2.3.3.13). Catalysed by 2-isopropylmalate synthase: leuA (F2A31_02300), leuA (F2A31_14990).
2. alpha-Isopropylmalate => (2R,3S)-3-Isopropylmalate. alpha-Isopropylmalate <=> 2-Isopropylmaleate + H2O (R03968, EC 4.2.1.33). Catalysed by 3-isopropylmalate/(R)-2-methylmalate dehydratase large subunit: leuC (F2A31_13505); 3-isopropylmalate/(R)-2-methylmalate dehydratase small subunit: leuD (F2A31_13500). Then: (2R,3S)-3-Isopropylmalate <=> 2-Isopropylmaleate + H2O (R04001, EC 4.2.1.33). Catalysed by 3-isopropylmalate/(R)-2-methylmalate dehydratase large subunit: leuC; 3-isopropylmalate/(R)-2-methylmalate dehydratase small subunit: leuD.
3. (2R,3S)-3-Isopropylmalate <=> 4-Methyl-2-oxopentanoate. (2R,3S)-3-Isopropylmalate + NAD+ <=> (2S)-2-Isopropyl-3-oxosuccinate + NADH + H+ (R04426, EC 1.1.1.85). Catalysed by 3-isopropylmalate dehydrogenase: leuB (F2A31_13490). Then: 4-Methyl-2-oxopentanoate + CO2 <=> (2S)-2-Isopropyl-3-oxosuccinate (R01652). Non-enzymatic.

[Arginine succinyltransferase pathway, arginine => glutamate (module M00879, complete in this genome)]
1. L-Arginine <=> N2-Succinyl-L-arginine. Succinyl-CoA + L-Arginine <=> CoA + N2-Succinyl-L-arginine (R00832, EC 2.3.1.109). Catalysed by arginine N-succinyltransferase: astA (F2A31_10985).
2. N2-Succinyl-L-arginine <=> N2-Succinyl-L-ornithine. N2-Succinyl-L-arginine + 2 H2O <=> N2-Succinyl-L-ornithine + CO2 + 2 Ammonia (R04189, EC 3.5.3.23). Catalysed by succinylarginine dihydrolase: astB (F2A31_10975).
3. N2-Succinyl-L-ornithine <=> N-Succinyl-L-glutamate 5-semialdehyde. Reaction R04217.
4. N-Succinyl-L-glutamate 5-semialdehyde <=> N-Succinyl-L-glutamate. N-Succinyl-L-glutamate 5-semialdehyde + NAD+ + H2O <=> N-Succinyl-L-glutamate + NADH + H+ (R05049, EC 1.2.1.71). Catalysed by succinylglutamic semialdehyde dehydrogenase: astD (F2A31_10980).
5. N-Succinyl-L-glutamate <=> L-Glutamate. N-Succinyl-L-glutamate + H2O <=> L-Glutamate + Succinate (R00411, EC 3.5.1.96). Catalysed by succinylglutamate desuccinylase: astE (F2A31_10970).

[Lipoic acid biosynthesis, plants and bacteria, octanoyl-ACP => dihydrolipoyl-E2/H (module M00881, complete in this genome)]
1. Octanoyl-[acp] <=> [Lipoyl-carrier protein E2]-N6-octanoyl-L-lysine. Octanoyl-[acp] + Lipoyl-carrier protein E2 <=> [Lipoyl-carrier protein E2]-N6-octanoyl-L-lysine + Acyl-carrier protein (R12427, EC 2.3.1.181). Catalysed by lipoyl(octanoyl) transferase: lipB (F2A31_03950).
2. [Lipoyl-carrier protein E2]-N6-octanoyl-L-lysine <=> Enzyme N6-(dihydrolipoyl)lysine. [Lipoyl-carrier protein E2]-N6-octanoyl-L-lysine + [Fe-S] cluster scaffold protein carrying a [4Fe-4S]2+ cluster + 2 S-Adenosyl-L-methionine + 2 Reduced [2Fe-2S] ferredoxin + 8 H+ <=> Enzyme N6-(dihydrolipoyl)lysine + [Fe-S] cluster scaffold protein + 2 Hydrogen sulfide + 4 Fe2+ + 2 L-Methionine + 2 5'-Deoxyadenosine + 2 Oxidized [2Fe-2S] ferredoxin (R12423, EC 2.8.1.8). Catalysed by lipoyl synthase: lipA (F2A31_09380).
3. From the substrate of step 1: Octanoyl-[acp] <=> [Glycine cleavage system H]-N6-octanoyl-L-lysine. Octanoyl-[acp] + Glycine cleavage system H <=> [Glycine cleavage system H]-N6-octanoyl-L-lysine + Acyl-carrier protein (R12428, EC 2.3.1.181). Catalysed by lipoyl(octanoyl) transferase: lipB.
4. [Glycine cleavage system H]-N6-octanoyl-L-lysine <=> Dihydrolipoylprotein. [Glycine cleavage system H]-N6-octanoyl-L-lysine + [Fe-S] cluster scaffold protein carrying a [4Fe-4S]2+ cluster + 2 S-Adenosyl-L-methionine + 2 Reduced [2Fe-2S] ferredoxin + 8 H+ <=> Dihydrolipoylprotein + [Fe-S] cluster scaffold protein + 2 Hydrogen sulfide + 4 Fe2+ + 2 L-Methionine + 2 5'-Deoxyadenosine + 2 Oxidized [2Fe-2S] ferredoxin (R12424, EC 2.8.1.8). Catalysed by lipoyl synthase: lipA.

[Serine biosynthesis, glycerate-3P => serine (module M00020, complete in this genome)]
1. 3-Phospho-D-glycerate <=> 3-Phosphonooxypyruvate. 3-Phospho-D-glycerate + NAD+ <=> 3-Phosphonooxypyruvate + NADH + H+ (R01513, EC 1.1.1.95). Catalysed by D-3-phosphoglycerate dehydrogenase / 2-oxoglutarate reductase: serA (F2A31_01565).
2. 3-Phosphonooxypyruvate <=> O-Phospho-L-serine. O-Phospho-L-serine + 2-Oxoglutarate <=> 3-Phosphonooxypyruvate + L-Glutamate (R04173, EC 2.6.1.52). Catalysed by phosphoserine aminotransferase: serC (F2A31_04640).
3. O-Phospho-L-serine <=> L-Serine. O-Phospho-L-serine + H2O <=> L-Serine + Orthophosphate (R00582, EC 3.1.3.3). Catalysed by phosphoserine phosphatase: serB (F2A31_00370); phosphoserine / homoserine phosphotransferase: thrH (F2A31_03585).

[Tryptophan biosynthesis, chorismate => tryptophan (module M00023, complete in this genome)]
1. Chorismate <=> Anthranilate. Chorismate + Ammonia <=> Anthranilate + Pyruvate + H2O (R00985, EC 4.1.3.27). Catalysed by anthranilate synthase component I: trpE (F2A31_14285); anthranilate synthase component II: F2A31_10000. Alternatively: Chorismate + L-Glutamine <=> Anthranilate + Pyruvate + L-Glutamate (R00986, EC 4.1.3.27). Catalysed by anthranilate synthase component I: trpE; anthranilate synthase component II: F2A31_10000.
2. Anthranilate <=> N-(5-Phospho-D-ribosyl)anthranilate. Reaction R01073.
3. N-(5-Phospho-D-ribosyl)anthranilate <=> 1-(2-Carboxyphenylamino)-1-deoxy-D-ribulose 5-phosphate. Reaction R03509.
4. 1-(2-Carboxyphenylamino)-1-deoxy-D-ribulose 5-phosphate <=> Indoleglycerol phosphate. 1-(2-Carboxyphenylamino)-1-deoxy-D-ribulose 5-phosphate <=> Indoleglycerol phosphate + CO2 + H2O (R03508, EC 4.1.1.48). Catalysed by indole-3-glycerol phosphate synthase: trpC (F2A31_10020).
5. Indoleglycerol phosphate <=> L-Tryptophan. Reaction R02722.

[Phenylalanine biosynthesis, chorismate => phenylpyruvate => phenylalanine (module M00024, complete in this genome)]
1. Chorismate <=> Prephenate (R01715, EC 5.4.99.5). Catalysed by chorismate mutase / prephenate dehydratase: pheA (F2A31_09000).
2. Prephenate <=> Phenylpyruvate. Prephenate <=> Phenylpyruvate + H2O + CO2 (R01373, EC 4.2.1.51). Catalysed by chorismate mutase / prephenate dehydratase: pheA.
3. Phenylpyruvate <=> L-Phenylalanine. L-Phenylalanine + 2-Oxoglutarate <=> Phenylpyruvate + L-Glutamate (R00694, EC 2.6.1.1). Catalysed by aspartate aminotransferase: F2A31_05045.

[Ornithine biosynthesis, glutamate => ornithine (module M00028, complete in this genome)]
1. L-Glutamate <=> N-Acetyl-L-glutamate. Acetyl-CoA + L-Glutamate <=> CoA + N-Acetyl-L-glutamate (R00259, EC 2.3.1.1). Catalysed by glutamate N-acetyltransferase / amino-acid N-acetyltransferase: argJ (F2A31_12295).
2. N-Acetyl-L-glutamate <=> N-Acetyl-L-glutamate 5-phosphate. ATP + N-Acetyl-L-glutamate <=> ADP + N-Acetyl-L-glutamate 5-phosphate (R02649, EC 2.7.2.8). Catalysed by acetylglutamate kinase: argB (F2A31_11335).
3. N-Acetyl-L-glutamate 5-phosphate <=> N-Acetyl-L-glutamate 5-semialdehyde. Reaction R03443.
4. N-Acetyl-L-glutamate 5-semialdehyde <=> N-Acetylornithine. Reaction R02283.
5. N-Acetylornithine <=> L-Ornithine. N-Acetylornithine + L-Glutamate <=> L-Ornithine + N-Acetyl-L-glutamate (R02282, EC 2.3.1.35). Catalysed by glutamate N-acetyltransferase / amino-acid N-acetyltransferase: argJ.

[Coenzyme A biosynthesis, pantothenate => CoA (module M00120, complete in this genome)]
1. Pantothenate <=> D-4'-Phosphopantothenate. Reaction R03018.
2. D-4'-Phosphopantothenate <=> (R)-4'-Phosphopantothenoyl-L-cysteine. CTP + D-4'-Phosphopantothenate + L-Cysteine <=> CMP + Diphosphate + (R)-4'-Phosphopantothenoyl-L-cysteine (R04231, EC 6.3.2.5). Catalysed by phosphopantothenoylcysteine decarboxylase / phosphopantothenate---cysteine ligase: coaBC (F2A31_13065).
3. (R)-4'-Phosphopantothenoyl-L-cysteine <=> Pantetheine 4'-phosphate. (R)-4'-Phosphopantothenoyl-L-cysteine <=> Pantetheine 4'-phosphate + CO2 (R03269, EC 4.1.1.36). Catalysed by phosphopantothenoylcysteine decarboxylase / phosphopantothenate---cysteine ligase: coaBC.
4. Pantetheine 4'-phosphate <=> Dephospho-CoA. ATP + Pantetheine 4'-phosphate <=> Diphosphate + Dephospho-CoA (R03035, EC 2.7.7.3). Catalysed by pantetheine-phosphate adenylyltransferase: coaD (F2A31_11500).
5. Dephospho-CoA <=> CoA. Reaction R00130.

[Biotin biosynthesis, pimeloyl-ACP/CoA => biotin (module M00123, complete in this genome)]
1. Pimeloyl-[acyl-carrier protein] <=> 8-Amino-7-oxononanoate. Reaction R10124.
2. New starting compound: Pimeloyl-CoA <=> 8-Amino-7-oxononanoate. Reaction R03210.
3. 8-Amino-7-oxononanoate <=> 7,8-Diaminononanoate. S-Adenosyl-L-methionine + 8-Amino-7-oxononanoate <=> S-Adenosyl-4-methylthio-2-oxobutanoate + 7,8-Diaminononanoate (R03231, EC 2.6.1.62). Catalysed by adenosylmethionine---8-amino-7-oxononanoate aminotransferase: bioA (F2A31_11780).
4. 7,8-Diaminononanoate <=> Dethiobiotin. ATP + 7,8-Diaminononanoate + CO2 <=> ADP + Orthophosphate + Dethiobiotin (R03182, EC 6.3.3.3). Catalysed by dethiobiotin synthetase: bioD (F2A31_11765).
5. Dethiobiotin <=> Biotin. Dethiobiotin + Sulfur donor + 2 S-Adenosyl-L-methionine + 2 e- + 2 H+ <=> Biotin + 2 L-Methionine + 2 5'-Deoxyadenosine (R01078, EC 2.8.1.6). Catalysed by biotin synthase: bioB (F2A31_08930).

[Betaine biosynthesis, choline => betaine (module M00555, complete in this genome)]
1. Choline <=> Betaine aldehyde. Choline + Acceptor <=> Betaine aldehyde + Reduced acceptor (R01025, EC 1.1.99.1). Catalysed by choline dehydrogenase: betA (F2A31_12230).
2. Betaine aldehyde <=> Betaine. Betaine aldehyde + NAD+ + H2O <=> Betaine + NADH + 2 H+ (R02565, EC 1.2.1.8). Catalysed by betaine-aldehyde dehydrogenase: betB (F2A31_12225). Alternatively: Betaine aldehyde + NADP+ + H2O <=> Betaine + NADPH + 2 H+ (R02566, EC 1.2.1.8). Catalysed by betaine-aldehyde dehydrogenase: betB.

[Arginine biosynthesis, ornithine => arginine (module M00844, complete in this genome)]
1. Carbamoyl phosphate + L-Ornithine <=> L-Citrulline. Carbamoyl phosphate + L-Ornithine <=> Orthophosphate + L-Citrulline (R01398, EC 2.1.3.3). Catalysed by ornithine carbamoyltransferase: argF (F2A31_08500).
2. L-Citrulline + L-Aspartate <=> N-(L-Arginino)succinate. ATP + L-Citrulline + L-Aspartate <=> AMP + Diphosphate + N-(L-Arginino)succinate (R01954, EC 6.3.4.5). Catalysed by argininosuccinate synthase: argG (F2A31_05870).
3. N-(L-Arginino)succinate <=> L-Arginine + Fumarate. N-(L-Arginino)succinate <=> Fumarate + L-Arginine (R01086, EC 4.3.2.1). Catalysed by argininosuccinate lyase: argH (F2A31_14355).

[Cysteine biosynthesis, serine => cysteine (module M00021, complete in this genome)]
1. L-Serine <=> O-Acetyl-L-serine. L-Serine + Acetyl-CoA <=> O-Acetyl-L-serine + CoA (R00586, EC 2.3.1.30). Catalysed by serine O-acetyltransferase: cysE (F2A31_06825).
2. O-Acetyl-L-serine + Hydrogen sulfide <=> L-Cysteine. O-Acetyl-L-serine + Hydrogen sulfide <=> L-Cysteine + Acetate (R00897, EC 2.5.1.47). Catalysed by cysteine synthase: cysK (F2A31_14725).

[CMP-KDO biosynthesis, ribulose-5P => CMP-KDO (module M00063, complete in this genome)]
1. D-Ribulose 5-phosphate <=> D-Arabinose 5-phosphate. Reaction R01530.
2. D-Arabinose 5-phosphate <=> 3-Deoxy-D-manno-octulosonate 8-phosphate. 3-Deoxy-D-manno-octulosonate 8-phosphate + Orthophosphate <=> Phosphoenolpyruvate + D-Arabinose 5-phosphate + H2O (R03254, EC 2.5.1.55). Catalysed by 2-dehydro-3-deoxyphosphooctonate aldolase (KDO 8-P synthase): kdsA (F2A31_07525).
3. 3-Deoxy-D-manno-octulosonate 8-phosphate <=> 3-Deoxy-D-manno-octulosonate. Reaction R03350.
4. 3-Deoxy-D-manno-octulosonate <=> CMP-3-deoxy-D-manno-octulosonate. CTP + 3-Deoxy-D-manno-octulosonate <=> Diphosphate + CMP-3-deoxy-D-manno-octulosonate (R03351, EC 2.7.7.38). Catalysed by 3-deoxy-manno-octulosonate cytidylyltransferase (CMP-KDO synthetase): kdsB (F2A31_07120).

[Phosphate acetyltransferase-acetate kinase pathway, acetyl-CoA => acetate (module M00579, complete in this genome)]
1. Acetyl-CoA <=> Acetyl phosphate. Acetyl-CoA + Orthophosphate <=> CoA + Acetyl phosphate (R00230, EC 2.3.1.8). Catalysed by phosphate acetyltransferase: F2A31_02365.
2. Acetyl phosphate <=> Acetate. ATP + Acetate <=> ADP + Acetyl phosphate (R00315, EC 2.7.2.1). Catalysed by acetate kinase: F2A31_02370.

[Phosphatidylethanolamine (PE) biosynthesis, PA => PS => PE (module M00093, complete in this genome)]
1. Phosphatidate <=> CDP-diacylglycerol. Reaction R01799.
2. CDP-diacylglycerol <=> Phosphatidylserine. CDP-diacylglycerol + L-Serine <=> CMP + Phosphatidylserine (R01800, EC 2.7.8.8). Catalysed by CDP-diacylglycerol---serine O-phosphatidyltransferase: pssA (F2A31_13180).
3. Phosphatidylserine <=> Phosphatidylethanolamine. Phosphatidylserine <=> Phosphatidylethanolamine + CO2 (R02055, EC 4.1.1.65). Catalysed by phosphatidylserine decarboxylase: psd (F2A31_00410).

[Proline degradation, proline => glutamate (module M00970, complete in this genome)]
1. L-Proline <=> (S)-1-Pyrroline-5-carboxylate. L-Proline + Quinone <=> (S)-1-Pyrroline-5-carboxylate + Hydroquinone (R01253, EC 1.5.5.2). Catalysed by RHH-type transcriptional regulator, proline utilization regulon repressor / proline dehydrogenase / delta 1-pyrroline-5-carboxylate dehydrogenase: putA (F2A31_08805).
2. (S)-1-Pyrroline-5-carboxylate <=> L-Glutamate 5-semialdehyde. L-Glutamate 5-semialdehyde <=> (S)-1-Pyrroline-5-carboxylate + H2O (R03314). Non-enzymatic.
3. L-Glutamate 5-semialdehyde <=> L-Glutamate. L-Glutamate 5-semialdehyde + NADP+ + H2O <=> L-Glutamate + NADPH + H+ (R13148, EC 1.2.1.88). Catalysed by RHH-type transcriptional regulator, proline utilization regulon repressor / proline dehydrogenase / delta 1-pyrroline-5-carboxylate dehydrogenase: putA.

[Tetrahydrofolate biosynthesis, GTP => THF (module M00126, partly present)]
1. GTP <=> Formamidopyrimidine nucleoside triphosphate. Reaction R00428 (folE), as in step 1 of module M00988.
2. Formamidopyrimidine nucleoside triphosphate <=> 2,5-Diaminopyrimidine nucleoside triphosphate. Reaction R05046 (folE), as in step 2 of module M00988.
3. 2,5-Diaminopyrimidine nucleoside triphosphate <=> 2,5-Diamino-6-(5'-triphosphoryl-3',4'-trihydroxy-2'-oxopentyl)-amino-4-oxopyrimidine. Reaction R05048 (folE), as in step 3 of module M00988.
4. 2,5-Diamino-6-(5'-triphosphoryl-3',4'-trihydroxy-2'-oxopentyl)-amino-4-oxopyrimidine <=> 7,8-Dihydroneopterin 3'-triphosphate. Reaction R04639 (folE), as in step 4 of module M00988.
5. 7,8-Dihydroneopterin 3'-triphosphate <=> Dihydroneopterin phosphate. Reaction R04638.
6. Dihydroneopterin phosphate <=> 7,8-Dihydroneopterin. Reaction R04621.
  Alternative to steps 5-6: 7,8-Dihydroneopterin 3'-triphosphate <=> 7,8-Dihydroneopterin. 7,8-Dihydroneopterin 3'-triphosphate + 3 H2O <=> 7,8-Dihydroneopterin + 3 Orthophosphate (R04620, EC 3.1.3.1). Catalysed by alkaline phosphatase: phoA (F2A31_07435).
7. 7,8-Dihydroneopterin <=> 6-(Hydroxymethyl)-7,8-dihydropterin. 7,8-Dihydroneopterin <=> Glycolaldehyde + 6-(Hydroxymethyl)-7,8-dihydropterin (R03504, EC 4.1.2.25). Catalysed by 7,8-dihydroneopterin aldolase/epimerase/oxygenase: folB (F2A31_09225).
8. 6-(Hydroxymethyl)-7,8-dihydropterin <=> 6-Hydroxymethyl-7,8-dihydropterin diphosphate. Reaction R03503.
9. From the product of step 7: 6-(Hydroxymethyl)-7,8-dihydropterin <=> Dihydropteroate. 6-(Hydroxymethyl)-7,8-dihydropterin + 4-Aminobenzoate <=> Dihydropteroate + H2O (R03066, EC 2.5.1.15). Catalysed by dihydropteroate synthase: folP (F2A31_04195).
10. From the product of step 8: 6-Hydroxymethyl-7,8-dihydropterin diphosphate <=> Dihydropteroate. 6-Hydroxymethyl-7,8-dihydropterin diphosphate + 4-Aminobenzoate <=> Diphosphate + Dihydropteroate (R03067, EC 2.5.1.15). Catalysed by dihydropteroate synthase: folP.
11. Dihydropteroate <=> Dihydrofolate. ATP + Dihydropteroate + L-Glutamate <=> ADP + Orthophosphate + Dihydrofolate (R02237, EC 6.3.2.12, 6.3.2.17). Catalysed by dihydrofolate synthase / folylpolyglutamate synthase: folC (F2A31_03085).
12. Dihydrofolate <=> Tetrahydrofolate. Reaction R00936 or R00939.

[KDO2-lipid A biosynthesis, Raetz pathway, LpxL-LpxM type (module M00060, partly present)]
1. UDP-N-acetyl-alpha-D-glucosamine <=> UDP-3-O-(3-hydroxytetradecanoyl)-N-acetylglucosamine. (3R)-3-Hydroxytetradecanoyl-[acyl-carrier protein] + UDP-N-acetyl-alpha-D-glucosamine <=> Acyl-carrier protein + UDP-3-O-(3-hydroxytetradecanoyl)-N-acetylglucosamine (R04567, EC 2.3.1.129). Catalysed by UDP-N-acetylglucosamine acyltransferase: lpxA (F2A31_08425).
2. UDP-3-O-(3-hydroxytetradecanoyl)-N-acetylglucosamine <=> UDP-3-O-(3-hydroxytetradecanoyl)-D-glucosamine. Reaction R04587.
3. UDP-3-O-(3-hydroxytetradecanoyl)-D-glucosamine <=> UDP-2,3-bis(3-hydroxytetradecanoyl)glucosamine. UDP-3-O-(3-hydroxytetradecanoyl)-D-glucosamine + (3R)-3-Hydroxytetradecanoyl-[acyl-carrier protein] <=> UDP-2,3-bis(3-hydroxytetradecanoyl)glucosamine + Acyl-carrier protein (R04550, EC 2.3.1.191). Catalysed by UDP-3-O-[3-hydroxymyristoyl] glucosamine N-acyltransferase: lpxD (F2A31_08435).
4. UDP-2,3-bis(3-hydroxytetradecanoyl)glucosamine <=> Lipid X. Reaction R04549.
5. UDP-2,3-bis(3-hydroxytetradecanoyl)glucosamine + Lipid X <=> Lipid A disaccharide. UDP-2,3-bis(3-hydroxytetradecanoyl)glucosamine + Lipid X <=> UDP + Lipid A disaccharide (R04606, EC 2.4.1.182). Catalysed by lipid-A-disaccharide synthase: lpxB (F2A31_08240).
6. Lipid A disaccharide <=> 2,3,2'3'-Tetrakis(3-hydroxytetradecanoyl)-D-glucosaminyl-1,6-beta-D-glucosamine 1,4'-bisphosphate. Reaction R04657.
7. 2,3,2'3'-Tetrakis(3-hydroxytetradecanoyl)-D-glucosaminyl-1,6-beta-D-glucosamine 1,4'-bisphosphate <=> 3-Deoxy-D-manno-octulosonyl-lipid IV(A). 2,3,2'3'-Tetrakis(3-hydroxytetradecanoyl)-D-glucosaminyl-1,6-beta-D-glucosamine 1,4'-bisphosphate + CMP-3-deoxy-D-manno-octulosonate <=> 3-Deoxy-D-manno-octulosonyl-lipid IV(A) + CMP (R04658, EC 2.4.99.12). Catalysed by 3-deoxy-D-manno-octulosonic-acid transferase: F2A31_00785.
8. 3-Deoxy-D-manno-octulosonyl-lipid IV(A) <=> KDO2-lipid IVA. 3-Deoxy-D-manno-octulosonyl-lipid IV(A) + CMP-3-deoxy-D-manno-octulosonate <=> KDO2-lipid IVA + CMP (R05074, EC 2.4.99.13). Catalysed by 3-deoxy-D-manno-octulosonic-acid transferase: F2A31_00785.
9. KDO2-lipid IVA <=> Lauroyl-KDO2-lipid IV(A). Dodecanoyl-[acyl-carrier protein] + KDO2-lipid IVA <=> Lauroyl-KDO2-lipid IV(A) + Acyl-carrier protein (R05146, EC 2.3.1.241). Catalysed by Kdo2-lipid IVA lauroyltransferase/acyltransferase: F2A31_02895.
10. Lauroyl-KDO2-lipid IV(A) <=> KDO2-lipid A. Reaction R05075.

[C5 isoprenoid biosynthesis, non-mevalonate pathway (module M00096, partly present)]
1. D-Glyceraldehyde 3-phosphate + Pyruvate <=> 1-Deoxy-D-xylulose 5-phosphate. Pyruvate + D-Glyceraldehyde 3-phosphate <=> 1-Deoxy-D-xylulose 5-phosphate + CO2 (R05636, EC 2.2.1.7). Catalysed by 1-deoxy-D-xylulose-5-phosphate synthase: F2A31_01785.
2. 1-Deoxy-D-xylulose 5-phosphate <=> 2-C-Methyl-D-erythritol 4-phosphate. Reaction R05688.
3. 2-C-Methyl-D-erythritol 4-phosphate <=> 4-(Cytidine 5'-diphospho)-2-C-methyl-D-erythritol. Reaction R05633.
4. 4-(Cytidine 5'-diphospho)-2-C-methyl-D-erythritol <=> 2-Phospho-4-(cytidine 5'-diphospho)-2-C-methyl-D-erythritol. 4-(Cytidine 5'-diphospho)-2-C-methyl-D-erythritol + ATP <=> 2-Phospho-4-(cytidine 5'-diphospho)-2-C-methyl-D-erythritol + ADP (R05634, EC 2.7.1.148). Catalysed by 4-diphosphocytidyl-2-C-methyl-D-erythritol kinase: ispE (F2A31_11550).
5. 2-Phospho-4-(cytidine 5'-diphospho)-2-C-methyl-D-erythritol <=> 2-C-Methyl-D-erythritol 2,4-cyclodiphosphate. 2-Phospho-4-(cytidine 5'-diphospho)-2-C-methyl-D-erythritol <=> 2-C-Methyl-D-erythritol 2,4-cyclodiphosphate + CMP (R05637, EC 4.6.1.12). Catalysed by 2-C-methyl-D-erythritol 2,4-cyclodiphosphate synthase: ispF (F2A31_08510).
6. 2-C-Methyl-D-erythritol 2,4-cyclodiphosphate <=> 1-Hydroxy-2-methyl-2-butenyl 4-diphosphate. 2-C-Methyl-D-erythritol 2,4-cyclodiphosphate + 2 Reduced ferredoxin <=> 1-Hydroxy-2-methyl-2-butenyl 4-diphosphate + H2O + 2 Oxidized ferredoxin (R08689, EC 1.17.7.1). Catalysed by (E)-4-hydroxy-3-methylbut-2-enyl-diphosphate synthase: ispG (F2A31_02665). Alternatively: 1-Hydroxy-2-methyl-2-butenyl 4-diphosphate + H2O + Oxidized flavodoxin <=> 2-C-Methyl-D-erythritol 2,4-cyclodiphosphate + Reduced flavodoxin (R10859, EC 1.17.7.3). Catalysed by (E)-4-hydroxy-3-methylbut-2-enyl-diphosphate synthase: ispG.
7. 1-Hydroxy-2-methyl-2-butenyl 4-diphosphate <=> Isopentenyl diphosphate. 1-Hydroxy-2-methyl-2-butenyl 4-diphosphate + 2 Reduced ferredoxin + 2 H+ <=> Isopentenyl diphosphate + 2 Oxidized ferredoxin + H2O (R05884, EC 1.17.7.4). Catalysed by 4-hydroxy-3-methylbut-2-en-1-yl diphosphate reductase: ispH (F2A31_01430).
8. Isopentenyl diphosphate <=> Dimethylallyl diphosphate. Reaction R01123.

[Siroheme biosynthesis, glutamyl-tRNA => siroheme (module M00846, partly present)]
1. L-Glutamyl-tRNA(Glu) <=> (S)-4-Amino-5-oxopentanoate. Reaction R04109.
2. (S)-4-Amino-5-oxopentanoate <=> 5-Aminolevulinate. Reaction R02272 (hemL), as in step 3 of module M00121.
3. 5-Aminolevulinate <=> Porphobilinogen. Reaction R00036 (hemB), as in step 4 of module M00121.
4. Porphobilinogen <=> Hydroxymethylbilane. Reaction R00084 (hemC), as in step 5 of module M00121.
5. Hydroxymethylbilane <=> Uroporphyrinogen III. Reaction R03165.
6. Uroporphyrinogen III <=> Precorrin 2. 2 S-Adenosyl-L-methionine + Uroporphyrinogen III <=> 2 S-Adenosyl-L-homocysteine + Precorrin 2 (R03194, EC 2.1.1.107). Catalysed by uroporphyrin-III C-methyltransferase / precorrin-2 dehydrogenase / sirohydrochlorin ferrochelatase: cobA (F2A31_03905).
7. Precorrin 2 <=> Sirohydrochlorin. Precorrin 2 + NAD+ <=> Sirohydrochlorin + NADH + H+ (R03947, EC 1.3.1.76). Catalysed by uroporphyrin-III C-methyltransferase / precorrin-2 dehydrogenase / sirohydrochlorin ferrochelatase: cobA.
8. Sirohydrochlorin <=> Siroheme. Siroheme + 2 H+ <=> Fe2+ + Sirohydrochlorin (R02864, EC 4.99.1.4). Catalysed by uroporphyrin-III C-methyltransferase / precorrin-2 dehydrogenase / sirohydrochlorin ferrochelatase: cobA.

[Ubiquinone biosynthesis, prokaryotes, chorismate (+ polyprenyl-PP) => ubiquinol (module M00117, partly present)]
1. Chorismate <=> 4-Hydroxybenzoate. Reaction R01302.
2. 4-Hydroxybenzoate + all-trans-Polyprenyl diphosphate <=> 4-Hydroxy-3-polyprenylbenzoate. Reaction R05000.
3. 4-Hydroxy-3-polyprenylbenzoate <=> 2-Polyprenylphenol. Reaction R04985.
4. 2-Polyprenylphenol <=> 2-Polyprenyl-6-hydroxyphenol. Reaction R08768.
5. 2-Polyprenyl-6-hydroxyphenol <=> 2-Polyprenyl-6-methoxyphenol. 2-Polyprenyl-6-hydroxyphenol + S-Adenosyl-L-methionine <=> 2-Polyprenyl-6-methoxyphenol + S-Adenosyl-L-homocysteine (R08769, EC 2.1.1.222). Catalysed by 2-polyprenyl-6-hydroxyphenyl methylase / 3-demethylubiquinone-9 3-methyltransferase: ubiG (F2A31_15440).
6. 2-Polyprenyl-6-methoxyphenol <=> 2-Methoxy-6-all-trans-polyprenyl-1,4-benzoquinol. 2-Polyprenyl-6-methoxyphenol + Oxygen <=> 2-Methoxy-6-all-trans-polyprenyl-1,4-benzoquinol + H2O (R12658, EC 1.14.13.-). Catalysed by 2-octaprenyl-6-methoxyphenol hydroxylase: ubiH (F2A31_10185).
7. 2-Methoxy-6-all-trans-polyprenyl-1,4-benzoquinol <=> 5-Methoxy-2-methyl-3-(all-trans-polyprenyl)benzene-1,4-diol. S-Adenosyl-L-methionine + 2-Methoxy-6-all-trans-polyprenyl-1,4-benzoquinol <=> S-Adenosyl-L-homocysteine + 5-Methoxy-2-methyl-3-(all-trans-polyprenyl)benzene-1,4-diol (R09737, EC 2.1.1.201). Catalysed by demethylmenaquinone methyltransferase / 2-methoxy-6-polyprenyl-1,4-benzoquinol methylase: ubiE (F2A31_13885).
